Nicotinate and nicotinamide metabolism in an organism or community that the file does not name
Subsystem of Draft_meliloti_refined_model (diCenzo-GC/Tn-Core), a genome-scale metabolic model of an organism or community that the file does not name. It holds 16 reactions and 16 genes.
The model file names no subsystems; reactions are grouped by the subsystem or pathway that their identifiers have in BiGG, VMH, KEGG or MetaCyc, so a group may be only a fragment of its pathway.

reaction | equation | compartment | EC | gene rule | PMID
NADPH:NAD+ oxidoreductase (B-specific) | NAD + NADPH <=> NADH + NADP | cytosol | 1.6.1.1, 1.6.1.2, 1.6.1.3 | smc00300 or (smc03939 or smc03950) or smc03938 | -
ATP:NAD+ 2'-phosphotransferase | ATP + NAD <=> H+ + ADP + NADP | cytosol | 2.7.1.23 | smc01331 | -
L aspartate oxygen oxidoreductase | L-Aspartate + O2 => H+ + H2O2 + Iminoaspartate | cytosol | 1.4.3.16 | smc02599 | -
glycerone phosphate iminosuccinate alkyltransferase cyclizing | Glycerone-phosphate + Iminoaspartate => Phosphate + 2 H2O + Quinolinate | cytosol | 2.5.1.72 | smc02601 | -
Nicotinate nucleotide pyrophosphate phosphoribosyltransferase carboxylating | H+ + PRPP + Quinolinate => PPi + CO2 + Nicotinate ribonucleotide | cytosol | 2.4.2.19 | smc02598 | -
Nicotinate D-ribonucleotide phosphohydrolase | H2O + Nicotinate ribonucleotide => Phosphate + Nicotinate D-ribonucleoside | cytosol | 3.1.3.5 | smc04018 | -
Nicotinate D-ribonucleoside:orthophosphate ribosyltransferase | Phosphate + Nicotinate D-ribonucleoside <=> H+ + Ribose 1-phosphate + Niacin | cytosol | 2.4.2.1 | smc00850 or smc04123 | -
Nicotinate D ribonucleotide diphosphate phosphoribosyltransferase | PPi + Nicotinate ribonucleotide <=> PRPP + Niacin | cytosol | 2.4.2.11 | smc02276 | -
N-Ribosylnicotinamide:orthophosphate ribosyltransferase | Phosphate + N-Ribosylnicotinamide <=> H+ + Ribose 1-phosphate + Nicotinamide | cytosol | 2.4.2.1 | smc04123 | -
Nicotinamide amidohydrolase | H2O + Nicotinamide => NH3 + Niacin | cytosol | 3.5.1.19, 3.5.1.4 | smc02275 | -
ATP:nicotinamide-nucleotide adenylyltransferase | ATP + Nicotinate ribonucleotide <=> PPi + Deamido-NAD | cytosol | 2.7.7.1, 2.7.7.18 | smc03778 or smc03778 | -
Deamido-NAD+:L-glutamine amido-ligase (AMP-forming) | ATP + H2O + L-Glutamine + Deamido-NAD => PPi + 2 H+ + AMP + L-Glutamate + NAD | cytosol | 6.3.5.1 | smc00161 | -
deamido NAD plus ammonia ligase AMP forming | ATP + NH3 + Deamido-NAD => PPi + 2 H+ + AMP + NAD | cytosol | 6.3.1.5, 6.3.5.1 | smc00161 | -
Nicotinamide ribonucleotide phosphohydrolase | H2O + Nicotinamide ribonucleotide => Phosphate + N-Ribosylnicotinamide | cytosol | 3.1.3.5 | smc04018 | -
ATP:N-ribosylnicotinamide 5'-phosphotransferase | ATP + N-Ribosylnicotinamide <=> H+ + ADP + Nicotinamide ribonucleotide | cytosol | 2.7.1.22 | smc00909 | -
ATP:nicotinamide-nucleotide adenylyltransferase | ATP + Nicotinamide ribonucleotide <=> PPi + NAD | cytosol | 2.7.7.1, 2.7.7.18 | smc03778 | -